Pantothenate and CoA biosynthesis in Limosilactobacillus fermentum
Subsystem of Lactobacillus fermentum strain 311 (Tjmoutinho/Lactobacillus), a genome-scale metabolic model of Limosilactobacillus fermentum. It holds 11 reactions and 6 genes.
The model file names no subsystems; reactions are grouped by the subsystem or pathway that their identifiers have in BiGG, VMH, KEGG or MetaCyc, so a group may be only a fragment of its pathway.

reaction | equation | compartment | EC | gene rule | PMID
rxn12510_c: ATP:pantothenate 4'-phosphotransferase | ATP + PAN <=> ADP + H+ + 4-phosphopantothenate | cytosol | 2.7.1.33 | 1613_._166_._peg_._1200 or 1613_._166_._peg_._1200 | -
rxn09177_c: (R)-4'-Phosphopantothenate:L-cysteine ligase | CTP + L-Cysteine + 4-phosphopantothenate => PPi + CMP + 2 H+ + (R)-4'-Phosphopantothenoyl-L-cysteine | cytosol | 6.3.2.5 | 1613_._166_._peg_._588 | -
rxn03047_c: ATP:pantothenate 4'-phosphotransferase | ATP + N-Pantothenoylcysteine <=> ADP + H+ + (R)-4'-Phosphopantothenoyl-L-cysteine | cytosol | 2.7.1.33 | 1613_._166_._peg_._1200 | -
rxn02341_c: N-[(R)-4'-Phosphopantothenoyl]-L-cysteine carboxy-lyase | H+ + (R)-4'-Phosphopantothenoyl-L-cysteine => CO2 + Phosphopantetheine | cytosol | 4.1.1.36 | 1613_._166_._peg_._588 and 1613_._166_._peg_._588 | -
rxn02175_c: ATP:pantetheine-4'-phosphate adenylyltransferase | ATP + Phosphopantetheine <=> PPi + Dephospho-CoA | cytosol | 2.7.7.3 | 1613_._166_._peg_._1799 | -
rxn00100_c: ATP:dephospho-CoA 3'-phosphotransferase | ATP + Dephospho-CoA => ADP + CoA + H+ | cytosol | 2.7.1.24 | 1613_._166_._peg_._524 | -
rxn02128_c: ATP:pantothenate 4'-phosphotransferase | ATP + Pantetheine <=> ADP + H+ + Phosphopantetheine | cytosol | 2.7.1.33, 2.7.1.34 | 1613_._166_._peg_._1200 | -
rxn12512_c: (R)-4'-Phosphopantothenate:L-cysteine ligase | ATP + L-Cysteine + 4-phosphopantothenate => PPi + AMP + 2 H+ + (R)-4'-Phosphopantothenoyl-L-cysteine | cytosol | 6.3.2.5, 6.3.2.51 | 1613_._166_._peg_._588 | -
rxn01790_c: (R)-Pantoate:NADP+ 2-oxidoreductase | NADP + Pantoate <=> NADPH + H+ + 2-Dehydropantoate | cytosol | 1.1.1.169 | 1613_._166_._peg_._1574 or 1613_._166_._peg_._1574 | -
rxn00912_c: 5,10-Methylenetetrahydrofolate:3-methyl-2-oxobutanoate hydroxymethyltransferase | H2O + 3-Methyl-2-oxobutanoate + 5-10-Methylenetetrahydrofolate <=> Tetrahydrofolate + 2-Dehydropantoate | cytosol | 2.1.2.11 | 1613_._166_._peg_._903 | -
rxn06023_c: CoA:apo-[acyl-carrier-protein] pantetheinephosphotransferase | CoA + apo-ACP => Adenosine 3-5-bisphosphate + ACP | cytosol | 2.7.8.-, 2.7.8.7 | - | -

Genes: 1613_._166_._peg_._588, 1613_._166_._peg_._524, 1613_._166_._peg_._1799, 1613_._166_._peg_._1200, 1613_._166_._peg_._1574, 1613_._166_._peg_._903